Cardiolipin Biosynthesis CL(14:0/14:0/18:0/18:0) (SMP0096232, PW097255)

Organism: Drosophila melanogaster
Category: Metabolic

Description
Cardiolipin (CL) is an important component of the inner mitochondrial membrane where it constitutes about 20% of the total lipid composition. It is essential for the optimal function of numerous enzymes that are involved in mitochondrial energy metabolism (Wikipedia). Cardiolipin biosynthesis occurs mainly in the mitochondria, but there also exists an alternative synthesis route for CDP-diacylglycerol that takes place in the endoplasmic reticulum. This second route may supplement this pathway. All membrane-localized enzymes are coloured dark green in the image. First, dihydroxyacetone phosphate (or glycerone phosphate) from glycolysis is used by the cytosolic enzyme glycerol-3-phosphate dehydrogenase [NAD(+)] to synthesize sn-glycerol 3-phosphate. Second, the mitochondrial outer membrane enzyme glycerol-3-phosphate acyltransferase esterifies an acyl-group to the sn-1 position of sn-glycerol 3-phosphate to form 1-acyl-sn-glycerol 3-phosphate (lysophosphatidic acid or LPA). Third, the enzyme 1-acyl-sn-glycerol-3-phosphate acyltransferase converts LPA into phosphatidic acid (PA or 1,2-diacyl-sn-glycerol 3-phosphate) by esterifying an acyl-group to the sn-2 position of the glycerol backbone. PA is then transferred to the inner mitochondrial membrane to continue cardiolipin synthesis. Fourth, magnesium-dependent phosphatidate cytidylyltransferase catalyzes the conversion of PA into CDP-diacylglycerol. Fifth, CDP-diacylglycerol--glycerol-3-phosphate 3-phosphatidyltransferase synthesizes phosphatidylglycerophosphate (PGP). Sixth, phosphatidylglycerophosphatase and protein-tyrosine phosphatase dephosphorylates PGP to form phosphatidylglycerol (PG). Last, cardiolipin synthase catalyzes the synthesis of cardiolipin by transferring a phosphatidyl group from a second CDP-diacylglycerol to PG. It requires a divalent metal cation cofactor.

Proteins
Phosphatidate cytidylyltransferase (CdsA-RA, B6IDT4); BcDNA.GH07066 (mino, Q9Y137); 1-acyl-sn-glycerol-3-phosphate acyltransferase (Agpat1, Q9VYJ4); Glycerol-3-phosphate dehydrogenase [NAD(+)], cytoplasmic (Gpdh, Q9VML0); CDP-diacylglycerol--glycerol-3-phosphate 3-phosphatidyltransferase (PL D, Q9VE36); Phosphatidylglycerophosphatase and protein-tyrosine phosphatase 1 (PTPMT1, Q9VCI6); Probable cardiolipin synthase (CMP-forming) (CLS, Q9VBN4)

Metabolites
CDP-DG(14:0/14:0); CDP-DG(18:0/18:0); CL(14:0/14:0/18:0/18:0); Coenzyme A; Cytidine monophosphate; Cytidine triphosphate; Dihydroxyacetone phosphate; Glycerol 3-phosphate; Hydrogen Ion; LPA(14:0/0:0); NAD; NADH; PA(14:0/14:0); PG(14:0/14:0); PGP(14:0/14:0); Phosphate; Pyrophosphate; Tetradecanoyl-CoA; Water

Steps
1. NADH + Dihydroxyacetone phosphate + Hydrogen Ion => NAD + Glycerol 3-phosphate; enzyme: Glycerol-3-phosphate dehydrogenase [NAD(+)], cytoplasmic (Gpdh)
2. Tetradecanoyl-CoA + Glycerol 3-phosphate => Coenzyme A + LPA(14:0/0:0); enzyme: BcDNA.GH07066 (mino)
3. LPA(14:0/0:0) + Tetradecanoyl-CoA => Coenzyme A + PA(14:0/14:0); enzyme: 1-acyl-sn-glycerol-3-phosphate acyltransferase (Agpat1)
4. Transport: PA(14:0/14:0) [Mitochondrial Outer Membrane] => PA(14:0/14:0) [Mitochondrial Inner Membrane]
5. PA(14:0/14:0) + Cytidine triphosphate => CDP-DG(14:0/14:0) + Pyrophosphate; enzyme: Phosphatidate cytidylyltransferase (CdsA-RA); EC 2.7.7.41
6. CDP-DG(14:0/14:0) + Glycerol 3-phosphate => Cytidine monophosphate + PGP(14:0/14:0); enzyme: CDP-diacylglycerol--glycerol-3-phosphate 3-phosphatidyltransferase (PL D); EC 2.7.8.5
7. Water + PGP(14:0/14:0) => PG(14:0/14:0) + Phosphate; enzyme: Phosphatidylglycerophosphatase and protein-tyrosine phosphatase 1 (PTPMT1)
8. PG(14:0/14:0) + CDP-DG(18:0/18:0) => Cytidine monophosphate + CL(14:0/14:0/18:0/18:0); enzyme: Probable cardiolipin synthase (CMP-forming) (CLS)

Linked pathways
Glycolysis via Dihydroxyacetone phosphate